Metabolic pathways - Yersinia intermedia (part 3 of 10)
KEGG pathway yin01100
Organism: Yersinia intermedia (Prokaryotes > Bacteria > Enterobacteria > Yersinia)
Derived from the reference map by orthology, which does not show that the pathway is active here.

## Cobalamin biosynthesis, cobyrinate a,c-diamide => cobalamin (module M00122, complete in this genome)
(7) N1-(5-Phospho-alpha-D-ribosyl)-5,6-dimethylbenzimidazole <=> alpha-Ribazole. N1-(5-Phospho-alpha-D-ribosyl)-5,6-dimethylbenzimidazole + H2O <=> alpha-Ribazole + Orthophosphate (R04594, EC 3.1.3.73). Catalysed by alpha-ribazole phosphatase: cobC (CH53_3391).
(8) Adenosine-GDP-cobinamide + alpha-Ribazole <=> Cobamide coenzyme. Cobamide coenzyme + GMP <=> Adenosine-GDP-cobinamide + alpha-Ribazole (R05223, EC 2.7.8.26). Catalysed by adenosylcobinamide-GDP ribazoletransferase: cobS (CH53_3390).

## Riboflavin biosynthesis, plants and bacteria, GTP => riboflavin/FMN/FAD (module M00125, complete in this genome)
(1) GTP <=> 2,5-Diamino-6-(5-phospho-D-ribosylamino)pyrimidin-4(3H)-one. GTP + 4 H2O <=> Formate + 2,5-Diamino-6-(5-phospho-D-ribosylamino)pyrimidin-4(3H)-one + 2 Orthophosphate (R00425, EC 3.5.4.25). Catalysed by GTP cyclohydrolase II: ribA (CH53_3912).
(2) 2,5-Diamino-6-(5-phospho-D-ribosylamino)pyrimidin-4(3H)-one <=> 5-Amino-6-(5'-phosphoribosylamino)uracil. 2,5-Diamino-6-(5-phospho-D-ribosylamino)pyrimidin-4(3H)-one + H2O <=> 5-Amino-6-(5'-phosphoribosylamino)uracil + Ammonia (R03459, EC 3.5.4.26). Catalysed by diaminohydroxyphosphoribosylaminopyrimidine deaminase / 5-amino-6-(5-phosphoribosylamino)uracil reductase: ribD (CH53_2838).
(3) 5-Amino-6-(5'-phosphoribosylamino)uracil <=> 5-Amino-6-(5'-phospho-D-ribitylamino)uracil. 5-Amino-6-(5'-phospho-D-ribitylamino)uracil + NADP+ <=> 5-Amino-6-(5'-phosphoribosylamino)uracil + NADPH + H+ (R03458, EC 1.1.1.193). Catalysed by diaminohydroxyphosphoribosylaminopyrimidine deaminase / 5-amino-6-(5-phosphoribosylamino)uracil reductase: ribD.
(4) 5-Amino-6-(5'-phospho-D-ribitylamino)uracil <=> 5-Amino-6-(1-D-ribitylamino)uracil. 5-Amino-6-(5'-phospho-D-ribitylamino)uracil + H2O <=> 5-Amino-6-(1-D-ribitylamino)uracil + Orthophosphate (R07280, EC 3.1.3.104). Catalysed by FMN hydrolase / 5-amino-6-(5-phospho-D-ribitylamino)uracil phosphatase: ybjI (CH53_3678); FMN hydrolase / 5-amino-6-(5-phospho-D-ribitylamino)uracil phosphatase: CH53_1999.
(5) New starting compound: D-Ribulose 5-phosphate <=> L-3,4-Dihydroxybutan-2-one 4-phosphate. D-Ribulose 5-phosphate <=> L-3,4-Dihydroxybutan-2-one 4-phosphate + Formate (R07281, EC 4.1.99.12). Catalysed by 3,4-dihydroxy 2-butanone 4-phosphate synthase: ribB (CH53_2339).
(6) 5-Amino-6-(1-D-ribitylamino)uracil + L-3,4-Dihydroxybutan-2-one 4-phosphate <=> 6,7-Dimethyl-8-(D-ribityl)lumazine. 5-Amino-6-(1-D-ribitylamino)uracil + L-3,4-Dihydroxybutan-2-one 4-phosphate <=> 6,7-Dimethyl-8-(D-ribityl)lumazine + 2 H2O + Orthophosphate (R04457, EC 2.5.1.78). Catalysed by 6,7-dimethyl-8-ribityllumazine synthase: ribH (CH53_2839).
(7) 6,7-Dimethyl-8-(D-ribityl)lumazine <=> Riboflavin. 2 6,7-Dimethyl-8-(D-ribityl)lumazine <=> Riboflavin + 5-Amino-6-(1-D-ribitylamino)uracil (R00066, EC 2.5.1.9). Catalysed by riboflavin synthase: ribE (CH53_4103).
(8) Riboflavin <=> FMN. ATP + Riboflavin <=> ADP + FMN (R00549, EC 2.7.1.26). Catalysed by riboflavin kinase / FMN adenylyltransferase: ribF (CH53_1072).
(9) FMN <=> FAD. ATP + FMN <=> Diphosphate + FAD (R00161, EC 2.7.7.2). Catalysed by riboflavin kinase / FMN adenylyltransferase: ribF.

## Menaquinone biosynthesis, chorismate (+ polyprenyl-PP) => menaquinol (module M00116, complete in this genome)
(1) Chorismate <=> Isochorismate (R01717, EC 5.4.4.2). Catalysed by menaquinone-specific isochorismate synthase: menF (CH53_358).
(2) Isochorismate <=> 2-Succinyl-5-enolpyruvyl-6-hydroxy-3-cyclohexene-1-carboxylate. Isochorismate + 2-Oxoglutarate <=> 2-Succinyl-5-enolpyruvyl-6-hydroxy-3-cyclohexene-1-carboxylate + CO2 (R08165, EC 2.2.1.9). Catalysed by 2-succinyl-5-enolpyruvyl-6-hydroxy-3-cyclohexene-1-carboxylate synthase: menD (CH53_357).
(3) 2-Succinyl-5-enolpyruvyl-6-hydroxy-3-cyclohexene-1-carboxylate <=> (1R,6R)-6-Hydroxy-2-succinylcyclohexa-2,4-diene-1-carboxylate. 2-Succinyl-5-enolpyruvyl-6-hydroxy-3-cyclohexene-1-carboxylate <=> (1R,6R)-6-Hydroxy-2-succinylcyclohexa-2,4-diene-1-carboxylate + Pyruvate (R08166, EC 4.2.99.20). Catalysed by 2-succinyl-6-hydroxy-2,4-cyclohexadiene-1-carboxylate synthase: menH (CH53_356).
(4) (1R,6R)-6-Hydroxy-2-succinylcyclohexa-2,4-diene-1-carboxylate <=> 2-Succinylbenzoate. 2-Succinylbenzoate + H2O <=> (1R,6R)-6-Hydroxy-2-succinylcyclohexa-2,4-diene-1-carboxylate (R04031, EC 4.2.1.113). Catalysed by o-succinylbenzoate synthase: menC (CH53_354).
(5) 2-Succinylbenzoate <=> 2-Succinylbenzoyl-CoA. ATP + 2-Succinylbenzoate + CoA <=> AMP + Diphosphate + 2-Succinylbenzoyl-CoA (R04030, EC 6.2.1.26). Catalysed by o-succinylbenzoate---CoA ligase: menE (CH53_353).
(6) 2-Succinylbenzoyl-CoA <=> 1,4-Dihydroxy-2-naphthoyl-CoA. 2-Succinylbenzoyl-CoA <=> 1,4-Dihydroxy-2-naphthoyl-CoA + H2O (R07263, EC 4.1.3.36). Catalysed by naphthoate synthase: menB (CH53_355).
(7) 1,4-Dihydroxy-2-naphthoyl-CoA <=> 1,4-Dihydroxy-2-naphthoate. 1,4-Dihydroxy-2-naphthoyl-CoA + H2O <=> 1,4-Dihydroxy-2-naphthoate + CoA (R07262, EC 3.1.2.28). Catalysed by 1,4-dihydroxy-2-naphthoyl-CoA hydrolase: CH53_4117.
(8) 1,4-Dihydroxy-2-naphthoate + all-trans-Polyprenyl diphosphate <=> Demethylmenaquinol. all-trans-Polyprenyl diphosphate + 1,4-Dihydroxy-2-naphthoate <=> Demethylmenaquinol + Diphosphate + CO2 (R10757, EC 2.5.1.74). Catalysed by 1,4-dihydroxy-2-naphthoate polyprenyltransferase: menA (CH53_1899).
(9) Demethylmenaquinol <=> Menaquinol. Demethylmenaquinol + S-Adenosyl-L-methionine <=> Menaquinol + S-Adenosyl-L-homocysteine (R09736, EC 2.1.1.163). Catalysed by demethylmenaquinone methyltransferase / 2-methoxy-6-polyprenyl-1,4-benzoquinol methylase: ubiE (CH53_2059).

## Ubiquinone biosynthesis, prokaryotes, chorismate (+ polyprenyl-PP) => ubiquinol (module M00117, complete in this genome)
(1) Chorismate <=> 4-Hydroxybenzoate. 4-Hydroxybenzoate + Pyruvate <=> Chorismate (R01302, EC 4.1.3.40). Catalysed by chorismate lyase: CH53_2147.
(2) 4-Hydroxybenzoate + all-trans-Polyprenyl diphosphate <=> 4-Hydroxy-3-polyprenylbenzoate. all-trans-Polyprenyl diphosphate + 4-Hydroxybenzoate <=> 4-Hydroxy-3-polyprenylbenzoate + Diphosphate (R05000, EC 2.5.1.39). Catalysed by 4-hydroxybenzoate polyprenyltransferase: ubiA (CH53_2148).
(3) 4-Hydroxy-3-polyprenylbenzoate <=> 2-Polyprenylphenol. 2-Polyprenylphenol + CO2 <=> 4-Hydroxy-3-polyprenylbenzoate (R04985, EC 4.1.1.98). Catalysed by 4-hydroxy-3-polyprenylbenzoate decarboxylase: CH53_2068; flavin prenyltransferase: CH53_405.
(4) 2-Polyprenylphenol <=> 2-Polyprenyl-6-hydroxyphenol. 2-Polyprenylphenol + NADPH + H+ + Oxygen <=> 2-Polyprenyl-6-hydroxyphenol + NADP+ + H2O (R08768, EC 1.14.13.240). Catalysed by 2-polyprenylphenol 6-hydroxylase: CH53_2619.
(5) 2-Polyprenyl-6-hydroxyphenol <=> 2-Polyprenyl-6-methoxyphenol. 2-Polyprenyl-6-hydroxyphenol + S-Adenosyl-L-methionine <=> 2-Polyprenyl-6-methoxyphenol + S-Adenosyl-L-homocysteine (R08769, EC 2.1.1.222). Catalysed by 2-polyprenyl-6-hydroxyphenyl methylase / 3-demethylubiquinone-9 3-methyltransferase: ubiG (CH53_340).
(6) 2-Polyprenyl-6-methoxyphenol <=> 2-Methoxy-6-all-trans-polyprenyl-1,4-benzoquinol. 2-Polyprenyl-6-methoxyphenol + Oxygen <=> 2-Methoxy-6-all-trans-polyprenyl-1,4-benzoquinol + H2O (R12658, EC 1.14.13.-). Catalysed by 2-octaprenyl-6-methoxyphenol hydroxylase: ubiH (CH53_2618).
(7) 2-Methoxy-6-all-trans-polyprenyl-1,4-benzoquinol <=> 5-Methoxy-2-methyl-3-(all-trans-polyprenyl)benzene-1,4-diol. S-Adenosyl-L-methionine + 2-Methoxy-6-all-trans-polyprenyl-1,4-benzoquinol <=> S-Adenosyl-L-homocysteine + 5-Methoxy-2-methyl-3-(all-trans-polyprenyl)benzene-1,4-diol (R09737, EC 2.1.1.201). Catalysed by demethylmenaquinone methyltransferase / 2-methoxy-6-polyprenyl-1,4-benzoquinol methylase: ubiE.
(8) 5-Methoxy-2-methyl-3-(all-trans-polyprenyl)benzene-1,4-diol <=> 3-Demethylubiquinol. 5-Methoxy-2-methyl-3-(all-trans-polyprenyl)benzene-1,4-diol + Reduced acceptor + Oxygen <=> 3-Demethylubiquinol + Acceptor + H2O (R12067, EC 1.14.99.60). Catalysed by 3-demethoxyubiquinol 3-hydroxylase: CH53_3083.
(9) 3-Demethylubiquinol <=> Ubiquinol. S-Adenosyl-L-methionine + 3-Demethylubiquinol <=> S-Adenosyl-L-homocysteine + Ubiquinol (R12657, EC 2.1.1.64). Catalysed by 2-polyprenyl-6-hydroxyphenyl methylase / 3-demethylubiquinone-9 3-methyltransferase: ubiG.

## Thiamine biosynthesis, prokaryotes, AIR (+ DXP/tyrosine) => TMP/TPP (module M00127, complete in this genome)
(1) Sulfur-carrier protein <=> Adenylyl-[sulfur-carrier protein]. Sulfur-carrier protein + ATP <=> Adenylyl-[sulfur-carrier protein] + Diphosphate (R07459, EC 2.7.7.73). Catalysed by sulfur carrier protein ThiS adenylyltransferase: CH53_2100.
(2) Adenylyl-[sulfur-carrier protein] <=> Thiocarboxy-[sulfur-carrier protein]. [Enzyme]-S-sulfanylcysteine + Adenylyl-[sulfur-carrier protein] + Reduced acceptor <=> AMP + Thiocarboxy-[sulfur-carrier protein] + [Enzyme]-cysteine + Acceptor (R07461, EC 2.8.1.4). Catalysed by tRNA uracil 4-sulfurtransferase: thiI (CH53_2846).
(3) New starting compound: L-Tyrosine <=> Iminoglycine. L-Tyrosine + S-Adenosyl-L-methionine + Reduced acceptor <=> Iminoglycine + 4-Cresol + 5'-Deoxyadenosine + L-Methionine + Acceptor (R10246, EC 4.1.99.19). Catalysed by 2-iminoacetate synthase: thiH (CH53_2097).
(4) 1-Deoxy-D-xylulose 5-phosphate + Iminoglycine + Thiocarboxy-[sulfur-carrier protein] <=> 2-[(2R,5Z)-2-Carboxy-4-methylthiazol-5(2H)-ylidene]ethyl phosphate. 1-Deoxy-D-xylulose 5-phosphate + Iminoglycine + Thiocarboxy-[sulfur-carrier protein] <=> 2-[(2R,5Z)-2-Carboxy-4-methylthiazol-5(2H)-ylidene]ethyl phosphate + Sulfur-carrier protein + 2 H2O (R10247, EC 2.8.1.10). Catalysed by thiazole synthase: CH53_2098.
(5) 2-[(2R,5Z)-2-Carboxy-4-methylthiazol-5(2H)-ylidene]ethyl phosphate <=> 2-(2-Carboxy-4-methylthiazol-5-yl)ethyl phosphate. Reaction R09977. No gene is listed for this step.
(6) New starting compound: Aminoimidazole ribotide <=> 4-Amino-2-methyl-5-(phosphooxymethyl)pyrimidine. Aminoimidazole ribotide + S-Adenosyl-L-methionine <=> 4-Amino-2-methyl-5-(phosphooxymethyl)pyrimidine + 5'-Deoxyadenosine + L-Methionine + Formate + CO (R03472, EC 4.1.99.17). Catalysed by phosphomethylpyrimidine synthase: thiC (CH53_2102).
(7) 4-Amino-2-methyl-5-(phosphooxymethyl)pyrimidine <=> 4-Amino-5-hydroxymethyl-2-methylpyrimidine diphosphate. ATP + 4-Amino-2-methyl-5-(phosphooxymethyl)pyrimidine <=> ADP + 4-Amino-5-hydroxymethyl-2-methylpyrimidine diphosphate (R04509, EC 2.7.4.7). Catalysed by hydroxymethylpyrimidine/phosphomethylpyrimidine kinase: thiD (CH53_616).
(8) 4-Amino-5-hydroxymethyl-2-methylpyrimidine diphosphate + 2-(2-Carboxy-4-methylthiazol-5-yl)ethyl phosphate <=> Thiamin monophosphate. 4-Amino-5-hydroxymethyl-2-methylpyrimidine diphosphate + 2-(2-Carboxy-4-methylthiazol-5-yl)ethyl phosphate <=> Thiamin monophosphate + Diphosphate + CO2 (R10712, EC 2.5.1.3). Catalysed by thiamine-phosphate pyrophosphorylase: thiE (CH53_2101).
(9) Thiamin monophosphate <=> Thiamin diphosphate. ATP + Thiamin monophosphate <=> ADP + Thiamin diphosphate (R00617, EC 2.7.4.16). Catalysed by thiamine-monophosphate kinase: thiL (CH53_2841).

## Deoxyribonucleotide biosynthesis, ADP/GDP/CDP/UDP => dATP/dGTP/dCTP/dUTP (module M00053, complete in this genome)
(1) ADP <=> dADP. dADP + Thioredoxin disulfide + H2O <=> Thioredoxin + ADP (R02017, EC 1.17.4.1). Catalysed by ribonucleoside-diphosphate reductase alpha chain: CH53_341, CH53_753; ribonucleoside-diphosphate reductase beta chain: nrdB (CH53_342), CH53_754.
(2) dADP <=> dATP. ATP + dADP <=> ADP + dATP (R01137, EC 2.7.4.6). Catalysed by nucleoside-diphosphate kinase: ndk (CH53_633).
(3) New starting compound: GDP <=> dGDP. dGDP + Thioredoxin disulfide + H2O <=> GDP + Thioredoxin (R02019, EC 1.17.4.1). Catalysed by ribonucleoside-diphosphate reductase alpha chain: CH53_341, CH53_753; ribonucleoside-diphosphate reductase beta chain: nrdB, CH53_754.
(4) dGDP <=> dGTP. ATP + dGDP <=> ADP + dGTP (R01857, EC 2.7.4.6). Catalysed by nucleoside-diphosphate kinase: ndk.
(5) New starting compound: CDP <=> dCDP. dCDP + Thioredoxin disulfide + H2O <=> Thioredoxin + CDP (R02024, EC 1.17.4.1). Catalysed by ribonucleoside-diphosphate reductase alpha chain: CH53_341, CH53_753; ribonucleoside-diphosphate reductase beta chain: nrdB, CH53_754.
(6) dCDP <=> dCTP. ATP + dCDP <=> ADP + dCTP (R02326, EC 2.7.4.6). Catalysed by nucleoside-diphosphate kinase: ndk.
(7) New starting compound: UDP <=> dUDP. dUDP + Thioredoxin disulfide + H2O <=> Thioredoxin + UDP (R02018, EC 1.17.4.1). Catalysed by ribonucleoside-diphosphate reductase alpha chain: CH53_341, CH53_753; ribonucleoside-diphosphate reductase beta chain: nrdB, CH53_754.
(8) dUDP <=> dUTP. ATP + dUDP <=> ADP + dUTP (R02331, EC 2.7.4.6). Catalysed by nucleoside-diphosphate kinase: ndk.

## Gluconeogenesis, oxaloacetate => fructose-6P (module M00003, complete in this genome)
(1) Oxaloacetate <=> Phosphoenolpyruvate. ATP + Oxaloacetate <=> ADP + Phosphoenolpyruvate + CO2 (R00341, EC 4.1.1.49). Catalysed by phosphoenolpyruvate carboxykinase (ATP): pckA (CH53_1555).
(2) Phosphoenolpyruvate <=> 2-Phospho-D-glycerate. Reaction R00658 (eno), as in step 9 of module M00001.
(3) 2-Phospho-D-glycerate <=> 3-Phospho-D-glycerate. Reaction R01518 (gpmA, gpmI, CH53_1090), as in step 8 of module M00001.
(4) 3-Phospho-D-glycerate <=> 3-Phospho-D-glyceroyl phosphate. Reaction R01512 (CH53_2606), as in step 7 of module M00001.
(5) 3-Phospho-D-glyceroyl phosphate <=> D-Glyceraldehyde 3-phosphate. Reaction R01061 (gap), as in step 6 of module M00001.
(6) D-Glyceraldehyde 3-phosphate <=> Glycerone phosphate. Reaction R01015 (tpiA), as in step 5 of module M00001.
(7) Glycerone phosphate + D-Glyceraldehyde 3-phosphate <=> D-Fructose 1,6-bisphosphate. Reaction R01068 (fbaA), as in step 4 of module M00001.
(8) D-Fructose 1,6-bisphosphate <=> D-Fructose 6-phosphate. D-Fructose 1,6-bisphosphate + H2O <=> D-Fructose 6-phosphate + Orthophosphate (R00762, EC 3.1.3.11). Catalysed by fructose-1,6-bisphosphatase II: glpX (CH53_1894); fructose-1,6-bisphosphatase I: CH53_1308.

## Siroheme biosynthesis, glutamyl-tRNA => siroheme (module M00846, complete in this genome)
(1) L-Glutamyl-tRNA(Glu) <=> (S)-4-Amino-5-oxopentanoate. Reaction R04109 (hemA), as in step 2 of module M00121.
(2) (S)-4-Amino-5-oxopentanoate <=> 5-Aminolevulinate. Reaction R02272 (hemL), as in step 3 of module M00121.
(3) 5-Aminolevulinate <=> Porphobilinogen. Reaction R00036 (CH53_2066), as in step 4 of module M00121.
(4) Porphobilinogen <=> Hydroxymethylbilane. Reaction R00084 (hemC), as in step 5 of module M00121.
(5) Hydroxymethylbilane <=> Uroporphyrinogen III. Reaction R03165 (CH53_1991), as in step 6 of module M00121.
(6) Uroporphyrinogen III <=> Precorrin 2. 2 S-Adenosyl-L-methionine + Uroporphyrinogen III <=> 2 S-Adenosyl-L-homocysteine + Precorrin 2 (R03194, EC 2.1.1.107). Catalysed by uroporphyrin-III C-methyltransferase / precorrin-2 dehydrogenase / sirohydrochlorin ferrochelatase: cysG (CH53_1536), cobA (CH53_939); uroporphyrin-III C-methyltransferase: cobA (CH53_308), cobA (CH53_3349); uroporphyrin-III C-methyltransferase: CH53_1990.
(7) Precorrin 2 <=> Sirohydrochlorin. Precorrin 2 + NAD+ <=> Sirohydrochlorin + NADH + H+ (R03947, EC 1.3.1.76). Catalysed by uroporphyrin-III C-methyltransferase / precorrin-2 dehydrogenase / sirohydrochlorin ferrochelatase: cysG, cobA.
(8) Sirohydrochlorin <=> Siroheme. Siroheme + 2 H+ <=> Fe2+ + Sirohydrochlorin (R02864, EC 4.99.1.4). Catalysed by uroporphyrin-III C-methyltransferase / precorrin-2 dehydrogenase / sirohydrochlorin ferrochelatase: cysG, cobA.

## Ubiquinone biosynthesis, O2-independent, prokaryotes, chorismate (+ polyprenyl-PP) => ubiquinol (module M00989, complete in this genome)
(1) Chorismate <=> 4-Hydroxybenzoate. Reaction R01302 (CH53_2147), as in step 1 of module M00117.
(2) 4-Hydroxybenzoate + all-trans-Polyprenyl diphosphate <=> 4-Hydroxy-3-polyprenylbenzoate. Reaction R05000 (ubiA), as in step 2 of module M00117.
(3) 4-Hydroxy-3-polyprenylbenzoate <=> 2-Polyprenylphenol. Reaction R04985 (CH53_2068, CH53_405), as in step 3 of module M00117.
(4) 2-Polyprenylphenol <=> 2-Polyprenyl-6-hydroxyphenol. 2-Polyprenylphenol + Prephenate + Acceptor <=> 2-Polyprenyl-6-hydroxyphenol + Phenylpyruvate + CO2 + Reduced acceptor (R13439, EC 1.97.1.15). Catalysed by 2-(all-trans-polyprenyl)phenol 6-hydroxylase (prephenate) UbiU: CH53_1270; 2-(all-trans-polyprenyl)phenol 6-hydroxylase (prephenate) UbiV: CH53_1271.
(5) 2-Polyprenyl-6-hydroxyphenol <=> 2-Polyprenyl-6-methoxyphenol. Reaction R08769 (ubiG), as in step 5 of module M00117.
(6) 2-Polyprenyl-6-methoxyphenol <=> 2-Methoxy-6-all-trans-polyprenyl-1,4-benzoquinol. 2-Polyprenyl-6-methoxyphenol + Prephenate + Acceptor <=> 2-Methoxy-6-all-trans-polyprenyl-1,4-benzoquinol + Phenylpyruvate + CO2 + Reduced acceptor (R13440, EC 1.97.1.15). Catalysed by 2-(all-trans-polyprenyl)phenol 6-hydroxylase (prephenate) UbiU: CH53_1270; 2-(all-trans-polyprenyl)phenol 6-hydroxylase (prephenate) UbiV: CH53_1271.
(7) 2-Methoxy-6-all-trans-polyprenyl-1,4-benzoquinol <=> 5-Methoxy-2-methyl-3-(all-trans-polyprenyl)benzene-1,4-diol. Reaction R09737 (ubiE), as in step 7 of module M00117.
(8) 5-Methoxy-2-methyl-3-(all-trans-polyprenyl)benzene-1,4-diol <=> 3-Demethylubiquinol. 5-Methoxy-2-methyl-3-(all-trans-polyprenyl)benzene-1,4-diol + Prephenate + Acceptor <=> 3-Demethylubiquinol + Phenylpyruvate + CO2 + Reduced acceptor (R13441, EC 1.97.1.15). Catalysed by 2-(all-trans-polyprenyl)phenol 6-hydroxylase (prephenate) UbiU: CH53_1270; 2-(all-trans-polyprenyl)phenol 6-hydroxylase (prephenate) UbiV: CH53_1271.
(9) 3-Demethylubiquinol <=> Ubiquinol. Reaction R12657 (ubiG), as in step 9 of module M00117.

## PreQ1 biosynthesis, GTP => 7-Aminomethyl-7-deazaguanine (module M00988, complete in this genome)
(1) GTP <=> Formamidopyrimidine nucleoside triphosphate. Reaction R00428 (folE), as in step 1 of module M00126.
(2) Formamidopyrimidine nucleoside triphosphate <=> 2,5-Diaminopyrimidine nucleoside triphosphate. Reaction R05046 (folE), as in step 2 of module M00126.
(3) 2,5-Diaminopyrimidine nucleoside triphosphate <=> 2,5-Diamino-6-(5'-triphosphoryl-3',4'-trihydroxy-2'-oxopentyl)-amino-4-oxopyrimidine. Reaction R05048 (folE), as in step 3 of module M00126.
(4) 2,5-Diamino-6-(5'-triphosphoryl-3',4'-trihydroxy-2'-oxopentyl)-amino-4-oxopyrimidine <=> 7,8-Dihydroneopterin 3'-triphosphate. Reaction R04639 (folE), as in step 4 of module M00126.
(5) 7,8-Dihydroneopterin 3'-triphosphate <=> 6-Carboxy-5,6,7,8-tetrahydropterin. 7,8-Dihydroneopterin 3'-triphosphate + H2O <=> 6-Carboxy-5,6,7,8-tetrahydropterin + Acetaldehyde + Triphosphate (R09959, EC 4.1.2.50). Catalysed by 6-pyruvoyltetrahydropterin/6-carboxytetrahydropterin synthase: queD (CH53_946).
(6) 6-Carboxy-5,6,7,8-tetrahydropterin <=> 7-Carboxy-7-carbaguanine. 6-Carboxy-5,6,7,8-tetrahydropterin <=> 7-Carboxy-7-carbaguanine + Ammonia (R10002, EC 4.3.99.3). Catalysed by 7-carboxy-7-deazaguanine synthase: CH53_947.
(7) 7-Carboxy-7-carbaguanine <=> 7-Cyano-7-carbaguanine. 2 ATP + Ammonia + 7-Carboxy-7-carbaguanine <=> 2 AMP + 2 Diphosphate + 7-Cyano-7-carbaguanine (R09978, EC 6.3.4.20). Catalysed by 7-cyano-7-deazaguanine synthase: queC (CH53_2868).
(8) 7-Cyano-7-carbaguanine <=> 7-Aminomethyl-7-carbaguanine. 7-Aminomethyl-7-carbaguanine + 2 NADP+ <=> 7-Cyano-7-carbaguanine + 2 NADPH + 2 H+ (R07605, EC 1.7.1.13). Catalysed by 7-cyano-7-deazaguanine reductase: queF (CH53_2711).

## Shikimate pathway, phosphoenolpyruvate + erythrose-4P => chorismate (module M00022, complete in this genome)
(1) Phosphoenolpyruvate + D-Erythrose 4-phosphate <=> 2-Dehydro-3-deoxy-D-arabino-heptonate 7-phosphate. Phosphoenolpyruvate + D-Erythrose 4-phosphate + H2O <=> 2-Dehydro-3-deoxy-D-arabino-heptonate 7-phosphate + Orthophosphate (R01826, EC 2.5.1.54). Catalysed by 3-deoxy-7-phosphoheptulonate synthase: CH53_3167, CH53_4122, CH53_801.
(2) 2-Dehydro-3-deoxy-D-arabino-heptonate 7-phosphate <=> 3-Dehydroquinate. 2-Dehydro-3-deoxy-D-arabino-heptonate 7-phosphate <=> 3-Dehydroquinate + Orthophosphate (R03083, EC 4.2.3.4). Catalysed by 3-dehydroquinate synthase: aroB (CH53_1542).
(3) 3-Dehydroquinate <=> 3-Dehydroshikimate. 3-Dehydroquinate <=> 3-Dehydroshikimate + H2O (R03084, EC 4.2.1.10). Catalysed by 3-dehydroquinate dehydratase II: aroQ (CH53_2195).
(4) 3-Dehydroshikimate <=> Shikimate. Shikimate + NADP+ <=> 3-Dehydroshikimate + NADPH + H+ (R02413, EC 1.1.1.25). Catalysed by shikimate dehydrogenase: aroE (CH53_1449).
(5) Shikimate <=> Shikimate 3-phosphate. ATP + Shikimate <=> ADP + Shikimate 3-phosphate (R02412, EC 2.7.1.71). Catalysed by shikimate kinase: aroK (CH53_1543), aroL (CH53_2815).
(6) Shikimate 3-phosphate <=> 5-O-(1-Carboxyvinyl)-3-phosphoshikimate. Phosphoenolpyruvate + Shikimate 3-phosphate <=> Orthophosphate + 5-O-(1-Carboxyvinyl)-3-phosphoshikimate (R03460, EC 2.5.1.19). Catalysed by 3-phosphoshikimate 1-carboxyvinyltransferase: aroA (CH53_156).
(7) 5-O-(1-Carboxyvinyl)-3-phosphoshikimate <=> Chorismate. 5-O-(1-Carboxyvinyl)-3-phosphoshikimate <=> Chorismate + Orthophosphate (R01714, EC 4.2.3.5). Catalysed by chorismate synthase: aroC (CH53_434).

## Pyridoxal phosphate biosynthesis, erythrose-4P => pyridoxal-P (module M00124, complete in this genome)
(1) D-Erythrose 4-phosphate <=> 4-Phospho-D-erythronate. D-Erythrose 4-phosphate + NAD+ + H2O <=> 4-Phospho-D-erythronate + NADH + H+ (R01825, EC 1.2.1.72). Catalysed by D-erythrose 4-phosphate dehydrogenase: epd (CH53_2605).
(2) 4-Phospho-D-erythronate <=> 2-Oxo-3-hydroxy-4-phosphobutanoate. 4-Phospho-D-erythronate + NAD+ <=> 2-Oxo-3-hydroxy-4-phosphobutanoate + NADH + H+ (R04210, EC 1.1.1.290). Catalysed by erythronate-4-phosphate dehydrogenase: pdxB (CH53_414).
(3) 2-Oxo-3-hydroxy-4-phosphobutanoate <=> O-Phospho-4-hydroxy-L-threonine. O-Phospho-4-hydroxy-L-threonine + 2-Oxoglutarate <=> 2-Oxo-3-hydroxy-4-phosphobutanoate + L-Glutamate (R05085, EC 2.6.1.52). Catalysed by phosphoserine aminotransferase: serC (CH53_157).
(4) O-Phospho-4-hydroxy-L-threonine <=> 2-Amino-3-oxo-4-phosphonooxybutyrate. O-Phospho-4-hydroxy-L-threonine + NAD+ <=> 2-Amino-3-oxo-4-phosphonooxybutyrate + NADH + H+ (R05681, EC 1.1.1.262). Catalysed by 4-hydroxythreonine-4-phosphate dehydrogenase: pdxA (CH53_1057).
(5) 2-Amino-3-oxo-4-phosphonooxybutyrate <=> 3-Amino-2-oxopropyl phosphate. 2-Amino-3-oxo-4-phosphonooxybutyrate <=> 3-Amino-2-oxopropyl phosphate + CO2 (R07406, EC 1.1.1.262). Catalysed by 4-hydroxythreonine-4-phosphate dehydrogenase: pdxA.
(6) 3-Amino-2-oxopropyl phosphate <=> Pyridoxine phosphate. 3-Amino-2-oxopropyl phosphate + 1-Deoxy-D-xylulose 5-phosphate <=> Pyridoxine phosphate + Orthophosphate + 2 H2O (R05838, EC 2.6.99.2). Catalysed by pyridoxine 5-phosphate synthase: pdxJ (CH53_677).
(7) Pyridoxine phosphate <=> Pyridoxal phosphate. Pyridoxine phosphate + Oxygen <=> Hydrogen peroxide + Pyridoxal phosphate (R00278, EC 1.4.3.5). Catalysed by pyridoxamine 5'-phosphate oxidase: pdxH (CH53_4080).

## UDP-MurNAc biosynthesis, Fru-6P => UDP-MurNAc (module M00995, complete in this genome)
(1) D-Fructose 6-phosphate <=> D-Glucosamine 6-phosphate. L-Glutamine + D-Fructose 6-phosphate <=> L-Glutamate + D-Glucosamine 6-phosphate (R00768, EC 2.6.1.16). Catalysed by glutamine---fructose-6-phosphate transaminase (isomerizing): glmS (CH53_1766).
(2) D-Glucosamine 6-phosphate <=> alpha-D-Glucosamine 1-phosphate. alpha-D-Glucosamine 1-phosphate <=> D-Glucosamine 6-phosphate (R02060, EC 5.4.2.10). Catalysed by phosphoglucosamine mutase: glmM (CH53_1285).
(3) alpha-D-Glucosamine 1-phosphate <=> N-Acetyl-alpha-D-glucosamine 1-phosphate. Acetyl-CoA + alpha-D-Glucosamine 1-phosphate <=> CoA + N-Acetyl-alpha-D-glucosamine 1-phosphate (R05332, EC 2.3.1.157). Catalysed by bifunctional UDP-N-acetylglucosamine pyrophosphorylase / glucosamine-1-phosphate N-acetyltransferase: glmU (CH53_1767).
(4) N-Acetyl-alpha-D-glucosamine 1-phosphate <=> UDP-N-acetyl-alpha-D-glucosamine. UTP + N-Acetyl-alpha-D-glucosamine 1-phosphate <=> Diphosphate + UDP-N-acetyl-alpha-D-glucosamine (R00416, EC 2.7.7.23). Catalysed by bifunctional UDP-N-acetylglucosamine pyrophosphorylase / glucosamine-1-phosphate N-acetyltransferase: glmU.
(5) UDP-N-acetyl-alpha-D-glucosamine <=> UDP-N-acetyl-3-(1-carboxyvinyl)-D-glucosamine. Phosphoenolpyruvate + UDP-N-acetyl-alpha-D-glucosamine <=> UDP-N-acetyl-3-(1-carboxyvinyl)-D-glucosamine + Orthophosphate (R00660, EC 2.5.1.7). Catalysed by UDP-N-acetylglucosamine 1-carboxyvinyltransferase: murA (CH53_2258).
(6) UDP-N-acetyl-3-(1-carboxyvinyl)-D-glucosamine <=> UDP-N-acetylmuramate. UDP-N-acetylmuramate + NAD+ <=> UDP-N-acetyl-3-(1-carboxyvinyl)-D-glucosamine + NADH + H+ (R03191, EC 1.3.1.98). Catalysed by UDP-N-acetylmuramate dehydrogenase: murB (CH53_2080). Alternatively: UDP-N-acetylmuramate + NADP+ <=> UDP-N-acetyl-3-(1-carboxyvinyl)-D-glucosamine + NADPH + H+ (R03192, EC 1.3.1.98). Catalysed by UDP-N-acetylmuramate dehydrogenase: murB.

## Tryptophan biosynthesis, chorismate => tryptophan (module M00023, complete in this genome)
(1) Chorismate <=> Anthranilate. Chorismate + Ammonia <=> Anthranilate + Pyruvate + H2O (R00985, EC 4.1.3.27). Catalysed by anthranilate synthase component I: trpE (CH53_3899); anthranilate synthase component II: trpG (CH53_3898). Alternatively: Chorismate + L-Glutamine <=> Anthranilate + Pyruvate + L-Glutamate (R00986, EC 4.1.3.27). Catalysed by anthranilate synthase component I: trpE; anthranilate synthase component II: trpG.
(2) Anthranilate <=> N-(5-Phospho-D-ribosyl)anthranilate. N-(5-Phospho-D-ribosyl)anthranilate + Diphosphate <=> Anthranilate + 5-Phospho-alpha-D-ribose 1-diphosphate (R01073, EC 2.4.2.18). Catalysed by anthranilate phosphoribosyltransferase: trpD (CH53_3897).
(3) N-(5-Phospho-D-ribosyl)anthranilate <=> 1-(2-Carboxyphenylamino)-1-deoxy-D-ribulose 5-phosphate (R03509, EC 5.3.1.24). Catalysed by indole-3-glycerol phosphate synthase / phosphoribosylanthranilate isomerase: CH53_3896.
(4) 1-(2-Carboxyphenylamino)-1-deoxy-D-ribulose 5-phosphate <=> Indoleglycerol phosphate. 1-(2-Carboxyphenylamino)-1-deoxy-D-ribulose 5-phosphate <=> Indoleglycerol phosphate + CO2 + H2O (R03508, EC 4.1.1.48). Catalysed by indole-3-glycerol phosphate synthase / phosphoribosylanthranilate isomerase: CH53_3896.
(5) Indoleglycerol phosphate <=> L-Tryptophan. L-Serine + Indoleglycerol phosphate <=> L-Tryptophan + D-Glyceraldehyde 3-phosphate + H2O (R02722, EC 4.2.1.20). Catalysed by tryptophan synthase alpha chain: trpA (CH53_3894); tryptophan synthase beta chain: trpB (CH53_3895).

## De novo pyrimidine biosynthesis, glutamine (+ PRPP) => UMP (module M00051, complete in this genome)
(1) L-Glutamine <=> Carbamoyl phosphate. 2 ATP + L-Glutamine + HCO3- + H2O <=> 2 ADP + Orthophosphate + L-Glutamate + Carbamoyl phosphate (R00575, EC 6.3.5.5). Catalysed by carbamoyl-phosphate synthase large subunit: carB (CH53_1065); carbamoyl-phosphate synthase small subunit: carA (CH53_1066).
(2) Carbamoyl phosphate <=> N-Carbamoyl-L-aspartate. Carbamoyl phosphate + L-Aspartate <=> Orthophosphate + N-Carbamoyl-L-aspartate (R01397, EC 2.1.3.2). Catalysed by aspartate carbamoyltransferase catalytic subunit: pyrB (CH53_2237); aspartate carbamoyltransferase regulatory subunit: pyrI (CH53_2236).
(3) N-Carbamoyl-L-aspartate <=> (S)-Dihydroorotate. (S)-Dihydroorotate + H2O <=> N-Carbamoyl-L-aspartate (R01993, EC 3.5.2.3). Catalysed by dihydroorotase: pyrC (CH53_16), CH53_2224.
(4) (S)-Dihydroorotate <=> Orotate. (S)-Dihydroorotate + Quinone <=> Orotate + Hydroquinone (R01868, EC 1.3.5.2). Catalysed by dihydroorotate dehydrogenase: pyrD (CH53_128).
(5) Orotate + 5-Phospho-alpha-D-ribose 1-diphosphate <=> Orotidine 5'-phosphate. Orotidine 5'-phosphate + Diphosphate <=> Orotate + 5-Phospho-alpha-D-ribose 1-diphosphate (R01870, EC 2.4.2.10). Catalysed by orotate phosphoribosyltransferase: pyrE (CH53_1853).
(6) Orotidine 5'-phosphate <=> UMP. Orotidine 5'-phosphate <=> UMP + CO2 (R00965, EC 4.1.1.23). Catalysed by orotidine-5'-phosphate decarboxylase: pyrF (CH53_3918).

## Glyoxylate cycle (module M00012, complete in this genome)
(1) Acetyl-CoA + Oxaloacetate <=> Citrate. Reaction R00351 (gltA), as in step 1 of module M00009.
(2) Citrate <=> cis-Aconitate. Reaction R01325 (acnA, acnB), as in step 2 of module M00009.
